KBase model GCF_000183745.1: Phenylalanine metabolism
Organism: Oceanithermus profundus DSM 14977
3 reactions and 3 genes.
The model file names no subsystems; reactions are grouped by the subsystem or pathway that their identifiers have in BiGG, VMH, KEGG or MetaCyc, so a group may be only a fragment of its pathway.

1. (S)-3-hydroxyacyl-CoA:NAD+ oxidoreductase (rxn04750_c0), EC 1.1.1.157, 1.1.1.35
   NAD + 4 H+ + (3S)-3-Hydroxyadipyl-CoA <=> NADH + 3-Oxoadipyl-CoA  (cytosol)
   Genes: OCEPR_RS04690
   KEGG R06941

2. 2-oxopent-4-enoate hydratase (rxn01893_c0), EC 4.2.1.80
   H2O + Oxopent-4-enoate => 4-Hydroxy-2-oxovalerate  (cytosol)
   Genes: OCEPR_RS07745
   KEGG R02601

3. L-Phenylalanine:2-oxoglutarate aminotransferase (rxn00493_c0), EC 2.6.1.1, 2.6.1.5, 2.6.1.57
   2-Oxoglutarate + L-Phenylalanine <=> L-Glutamate + Phenylpyruvate  (cytosol)
   Genes: OCEPR_RS02895
   KEGG R00694